Path2Models BMID000000140840: Styrene degradation
Organism: Helicobacter pylori (strain G27)
2 reactions and 1 gene.
The model assigns no subsystems; reactions are grouped by the KEGG pathway of their KEGG reaction, so a group may be only a fragment of its pathway. Arrows are two-way because the pipeline did not curate directions.

1. 2-phenylacetamide amidohydrolase, EC 3.5.1.4
   H(+) + H2O + 2-phenylacetamide <-> H(+) + NH4(+) + phenylacetate  (intracellular)
   Genes: HPG27_273

2. R05551, EC 3.5.1.4, 3.5.1.49
   H2O + acrylamide <-> acrylate + NH4(+)  (intracellular)
   Genes: HPG27_273